Folate Metabolism in an organism or community that the file does not name
Subsystem of Model Exported from COBRA Toolbox (Rimmi-K/chkn26), a genome-scale metabolic model of an organism or community that the file does not name. It holds 35 reactions and 10 genes.
The model file names no subsystems; reactions are grouped by the subsystem or pathway that their identifiers have in BiGG, VMH, KEGG or MetaCyc, so a group may be only a fragment of its pathway.

1. glycine synthase Nitrogen metabolism EC:2.1.2.10
   CO2 + 5,10-Methylenetetrahydrofolate + NADH + Ammonium → Glycine + NAD+ + 5,6,7,8-Tetrahydrofolate  (mitochondria)
   Genes: G_395566

2. folylpolyglutamate synthetase, mitochondrial, EC 6.3.2.17
   ATP + 4 L-glutamate(1-) + 5,6,7,8-Tetrahydrofolate → pentaglutamyl folate (THF) + ADP + 3 H2O + H+ + phosphate  (mitochondria)
   Genes: G_417227

3. folylpolyglutamate synthetase, mitochondrial, EC 6.3.2.17
   pentaglutamyl folate (THF) + ATP + L-glutamate(1-) → hexaglutamyl folate (THF) + ADP + H+ + phosphate  (mitochondria)
   Genes: G_417227

4. folylpolyglutamate synthetase, mitochondrial, EC 6.3.2.17
   hexaglutamyl folate (THF) + ATP + L-glutamate(1-) → heptaglutamyl folate (THF) + ADP + H+ + phosphate  (mitochondria)
   Genes: G_417227

5. formate-tetrahydrofolate ligase, mitochondrial, EC 6.3.4.3
   ATP + Formate + 5,6,7,8-Tetrahydrofolate → 10-Formyltetrahydrofolate + ADP + phosphate  (mitochondria)
   Genes: G_421633

6. folylpolyglutamate synthetase (10fthf), mitochondrial, EC 6.3.2.17
   10-Formyltetrahydrofolate + ATP + 4 L-glutamate(1-) → 10-formyltetrahydrofolate-[Glu](5) + ADP + 3 H2O + H+ + phosphate  (mitochondria)
   Genes: G_417227

7. folylpolyglutamate synthetase (10fthf), mitochondrial, EC 6.3.2.17
   10-formyltetrahydrofolate-[Glu](5) + ATP + L-glutamate(1-) → 10-formyltetrahydrofolate-[Glu](6) + ADP + H+ + phosphate  (mitochondria)
   Genes: G_417227

8. folylpolyglutamate synthetase (10fthf), mitochondrial, EC 6.3.2.17
   10-formyltetrahydrofolate-[Glu](6) + ATP + L-glutamate(1-) → 10-formyltetrahydrofolate-[Glu](7) + ADP + H+ + phosphate  (mitochondria)
   Genes: G_417227

9. methenyltetrahydrifikate cyclohydrolase, mitochondrial, EC 3.5.4.9
   H2O + 5,10-Methenyltetrahydrofolate ⇌ 10-Formyltetrahydrofolate + H+  (mitochondria)
   Genes: G_421633 or G_426126

10. Formate-tetrahydrofolate ligase, EC 6.3.4.3
   ATP + Formate + 5,6,7,8-Tetrahydrofolate → 10-Formyltetrahydrofolate + ADP + phosphate  (cytosol)
   Genes: G_423508

11. methenyltetrahydrofolate cyclohydrolase, EC 3.5.4.9
   H2O + 5,10-Methenyltetrahydrofolate ⇌ 10-Formyltetrahydrofolate + H+  (cytosol)
   Genes: G_423508

12. Gamma-glutamyl hydrolase (10FTHF7GLU), extracellular, EC 3.4.19.9
   10-formyltetrahydrofolate-[Glu](7) + H2O → 10-formyltetrahydrofolate-[Glu](6) + L-glutamate(1-)  (extracellular Space)
   Genes: G_421144

13. Gamma-glutamyl hydrolase (10FTHF6GLU), extracellular, EC 3.4.19.9
   10-formyltetrahydrofolate-[Glu](6) + H2O → 10-formyltetrahydrofolate-[Glu](5) + L-glutamate(1-)  (extracellular Space)
   Genes: G_421144

14. Gamma-glutamyl hydrolase (10FTHF5GLU), extracellular, EC 3.4.19.9
   10-formyltetrahydrofolate-[Glu](5) + 4 H2O → 10-Formyltetrahydrofolate + 4 L-glutamate(1-)  (extracellular Space)
   Genes: G_421144

15. Gamma-glutamyl hydrolase (7DHF), extracellular, EC 3.4.19.9
   heptaglutamyl folate (DHF) + H2O → hexaglutamyl folate (DHF) + L-glutamate(1-)  (extracellular Space)
   Genes: G_421144

16. Gamma-glutamyl hydrolase (6DHF), extracellular, EC 3.4.19.9
   hexaglutamyl folate (DHF) + H2O → pentaglutamyl folate (DHF) + L-glutamate(1-)  (extracellular Space)
   Genes: G_421144

17. Gamma-glutamyl hydrolase (5DHF), extracellular, EC 3.4.19.9
   pentaglutamyl folate (DHF) + 4 H2O → 7,8-Dihydrofolate + 4 L-glutamate(1-)  (extracellular Space)
   Genes: G_421144

18. Gamma-glutamyl hydrolase (7THF), extracellular, EC 3.4.19.9
   heptaglutamyl folate (THF) + H2O → hexaglutamyl folate (THF) + L-glutamate(1-)  (extracellular Space)
   Genes: G_421144

19. Gamma-glutamyl hydrolase (6THF), extracellular, EC 3.4.19.9
   hexaglutamyl folate (THF) + H2O → pentaglutamyl folate (THF) + L-glutamate(1-)  (extracellular Space)
   Genes: G_421144

20. Gamma-glutamyl hydrolase (5THF), extracellular, EC 3.4.19.9
   pentaglutamyl folate (THF) + 4 H2O → 4 L-glutamate(1-) + 5,6,7,8-Tetrahydrofolate  (extracellular Space)
   Genes: G_421144

21. Glycolaldehyde dehydrogenase, EC 1.2.1.3
   glycolaldehyde + H2O + NAD+ → glycolate + 2 H+ + NADH  (cytosol)
   Genes: G_426812

22. Folate reductase, EC 1.5.1.3
   Folate + NADPH → 7,8-Dihydrofolate + NADP+  (cytosol)
   Genes: G_427317

23. Gamma-glutamyl hydrolase (7DHF), lysosomal
   heptaglutamyl folate (DHF) + H2O → hexaglutamyl folate (DHF) + L-glutamate(1-)  (lysosome)
   Genes: G_421144

24. methylenetetrahydrofolate dehydrogenase (NAD), mitochondrial, EC 1.5.1.5
   5,10-Methylenetetrahydrofolate + NAD+ ⇌ 5,10-Methenyltetrahydrofolate + NADH  (mitochondria)
   Evidence: PMID 8218174

25. S-Aminomethyldihydrolipoylprotein:(6S)-tetrahydrofolate aminomethyltransferase (ammonia-forming) One carbon pool by folate EC:2.1.2.10
   H2O + 5,10-Methenyltetrahydrofolate → 5-formyltetrahydrofolate(2-) + H+  (mitochondria)
   Genes: G_395566

26. folylpolyglutamate synthetase (DHF), mitochondrial, EC 6.3.2.17
   ATP + 7,8-Dihydrofolate + 4 L-glutamate(1-) → pentaglutamyl folate (DHF) + ADP + 3 H2O + H+ + phosphate  (mitochondria)
   Genes: G_417227

27. folylpolyglutamate  synthetase (DHF), mitochondrial, EC 6.3.2.17
   pentaglutamyl folate (DHF) + ATP + L-glutamate(1-) → hexaglutamyl folate (DHF) + ADP + H+ + phosphate  (mitochondria)
   Genes: G_417227

28. folylpolyglutamate synthetase (DHF), mitochondrial, EC 6.3.2.17
   hexaglutamyl folate (DHF) + ATP + L-glutamate(1-) → heptaglutamyl folate (DHF) + ADP + H+ + phosphate  (mitochondria)
   Genes: G_417227

29. methylenetetrahydrofolate dehydrogenase (NADP), EC 1.5.1.5
   5,10-Methylenetetrahydrofolate + NADP+ ⇌ 5,10-Methenyltetrahydrofolate + NADPH  (cytosol)
   Genes: G_423508

30. methylenetetrahydrofolate dehydrogenase (NAD), EC 1.5.1.15
   5,10-Methylenetetrahydrofolate + NAD+ ⇌ 5,10-Methenyltetrahydrofolate + NADH  (cytosol)
   Genes: G_770327 or G_426126

31. 5,6,7,8-Tetrahydrofolate:NAD+ oxidoreductase One carbon pool by folate EC:1.5.1.3
   7,8-Dihydrofolate + H+ + NADH → NAD+ + 5,6,7,8-Tetrahydrofolate  (mitochondria)
   Genes: G_427317

32. Dihydrofolate:NAD+ oxidoreductase Folate biosynthesis EC:1.5.1.3
   7,8-Dihydrofolate + NAD+ ⇌ Folate + NADH  (mitochondria)
   Genes: G_427317

33. Dihydrofolate:NADP+ oxidoreductase One carbon pool by folate / Folate biosynthesis EC:1.5.1.3
   Folate + NADPH → 7,8-Dihydrofolate + NADP+  (mitochondria)
   Genes: G_427317

34. 5-methyltetrahydrofolate:NAD+ oxidoreductase One carbon pool by folate / Methane metabolism EC:1.5.1.20
   5-Methyltetrahydrofolate + NAD+ ⇌ 2 H+ + 5,10-Methylenetetrahydrofolate + NADH  (cytosol)
   Genes: G_419489

35. 5,10-methylenetetrahydrofolatereductase (NADPH), EC 1.5.1.20
   2 H+ + 5,10-Methylenetetrahydrofolate + NADPH → 5-Methyltetrahydrofolate + NADP+  (cytosol)
   Genes: G_419489

Genes: G_395566, G_417227, G_423508, G_421633, G_421144, G_426126, G_770327, G_427317, G_419489, G_426812